Triacylglycerol Degradation TG(22:1(13Z)/20:1(11Z)/18:1(9Z)) (SMP0014151, PW015015)

Organism: Arabidopsis thaliana
Category: Metabolic

Summary:
In higher plants, the primary seed storage reserve is triacylglycerol rather than carbohydrates. Thus, triacylglycerol degradation is an important pathway from which plants obtain energy for growth. First, triacylglycerol lipase, an enzyme localized to the oil body (storage vacuole) membrane, catalyzes the conversion of a triglyceride into a 1,2-diglyceride. Second, the predicted enzyme diglyceride lipase (coloured orange in the image) is theorized to catalyze the conversion of a 1,2-diglyceride iinto a 2-acylglycerol. Third, a 2-acylglycerol is spontaneously converted into a 1-monoglyceride. Fourth, acylhydrolase catalyzes the conversion of a 1-monoglyceride into glycerol. Fifth, glycerol kinase catalyzes the conversion of glycerol into glycerol 3-phosphate. Sixth, glycerol-3-phosphate dehydrogenase (coloured dark green in the image), localized to the mitochondrial inner membrane, catalyzes the conversion of glycerol 3-phosphate into glycerone phosphate.

Steps:
1. Water + TG(22:1(13Z)/20:1(11Z)/18:1(9Z)) => DG(22:1(13Z)/20:1(11Z)/0:0) + Oleic acid + Hydrogen Ion; enzyme: triacylglycerol lipase (SDP1); EC 3.1.1.3
2. Water + DG(22:1(13Z)/20:1(11Z)/0:0) => Hydrogen Ion + Erucic acid + MG(0:0/20:1(11Z)/0:0); enzyme: diglyceride lipase (?); EC 3.1.1.34/3.1.1.79
3. MG(0:0/20:1(11Z)/0:0) => MG(20:1(11Z)/0:0/0:0); spontaneous
4. Water + MG(20:1(11Z)/0:0/0:0) => Glycerol + Hydrogen Ion + 11Z-Eicosenoic acid; enzyme: acylhydrolase (DSEL); EC 3.1.1.23
5. Glycerol + Adenosine triphosphate <=> Adenosine diphosphate + Hydrogen Ion + Glycerol 3-phosphate; enzyme: glycerol kinase (NHO1); EC 2.7.1.30
6. Transport: Glycerol 3-phosphate [Cytosol] => Glycerol 3-phosphate [Mitochondrial Inner Membrane]; transporter: glycerol 3-phosphate transporter (?)
7. Glycerol 3-phosphate + an electron-transfer quinone => Glycerone phosphate + electron-transfer quinol; enzyme: glycerol-3-phosphate dehydrogenase (SDP6); EC 1.1.5.3

Linked pathways:
diacylglycerol and triacylglycerol biosynthesis via TG(22:1(13Z)/20:1(11Z)/18:1(9Z))

Proteins:
glycerol kinase (NHO1, Q9M8L4); acylhydrolase (DSEL, O49523); glycerol 3-phosphate transporter (?, Z0Z000); glycerol-3-phosphate dehydrogenase (SDP6, Q9SS48); diglyceride lipase (?, Z0Z000); triacylglycerol lipase (SDP1, Q9LZA6)

Metabolites:
11Z-Eicosenoic acid; Adenosine diphosphate; Adenosine triphosphate; DG(22:1(13Z)/20:1(11Z)/0:0); Erucic acid; Glycerol; Glycerol 3-phosphate; Glycerone phosphate; Hydrogen Ion; MG(0:0/20:1(11Z)/0:0); MG(20:1(11Z)/0:0/0:0); Oleic acid; TG(22:1(13Z)/20:1(11Z)/18:1(9Z)); Water; an electron-transfer quinone; electron-transfer quinol

References:
PMID 22303259, PMID 21477884, PMID 14756771, PMID 12586344